# Cardiolipin Biosynthesis CL(i-12:0/i-13:0/i-20:0/i-17:0) (SMP0051649, PW052557)

Organism: Homo sapiens
Category: Disease

## Summary
Cardiolipin (CL) is an important component of the inner mitochondrial membrane where it constitutes about 20% of the total lipid composition. It is essential for the optimal function of numerous enzymes that are involved in mitochondrial energy metabolism. (Wikipedia) Cardiolipin biosynthesis occurs mainly in the mitochondria, but there also exists an alternative synthesis route for CDP-diacylglycerol that takes place in the endoplasmic reticulum. This second route may supplement this pathway. All membrane-localized enzymes are coloured dark green in the image. First, dihydroxyacetone phosphate (or glycerone phosphate) from glycolysis is used by the cytosolic enzyme glycerol-3-phosphate dehydrogenase [NAD(+)] to synthesize sn-glycerol 3-phosphate. Second, the mitochondrial outer membrane enzyme glycerol-3-phosphate acyltransferase esterifies an acyl-group to the sn-1 position of sn-glycerol 3-phosphate to form 1-acyl-sn-glycerol 3-phosphate (lysophosphatidic acid or LPA). Third, the enzyme 1-acyl-sn-glycerol-3-phosphate acyltransferase converts LPA into phosphatidic acid (PA or 1,2-diacyl-sn-glycerol 3-phosphate) by esterifying an acyl-group to the sn-2 position of the glycerol backbone. PA is then transferred to the inner mitochondrial membrane to continue cardiolipin synthesis. Fourth, magnesium-dependent phosphatidate cytidylyltransferase catalyzes the conversion of PA into CDP-diacylglycerol. Fifth, CDP-diacylglycerol--glycerol-3-phosphate 3-phosphatidyltransferase synthesizes phosphatidylglycerophosphate (PGP). Sixth, phosphatidylglycerophosphatase and protein-tyrosine phosphatase dephosphorylates PGP to form phosphatidylglycerol (PG). Last, cardiolipin synthase catalyzes the synthesis of cardiolipin by transferring a phosphatidyl group from a second CDP-diacylglycerol to PG. It requires a divalent metal cation cofactor. Newly synthesized cardiolipins undergo remodeling, a process carried out by the enzyme tafazzin. A mutated tafazzin gene disrupts this post-synthetic remodeling and causes Barth syndrome (BTHS), an X-linked human disease (PMID: 16973164). BTHS patients seem to lack acyl specificity and consequently, many potential cardiolipin species can exist (PMID: 16226238).

## Proteins
Phosphatidate cytidylyltransferase 2 (CDS2, O95674); Cardiolipin synthase (CRLS1, Q9UJA2); CDP-diacylglycerol--glycerol-3-phosphate 3-phosphatidyltransferase, mitochondrial (PGS1, Q32NB8); Glycerol-3-phosphate acyltransferase 1, mitochondrial (GPAM, Q9HCL2); Glycerol-3-phosphate dehydrogenase [NAD(+)], cytoplasmic (GPD1, P21695); Phosphatidylglycerophosphatase and protein-tyrosine phosphatase 1 (PTPMT1, Q8WUK0); 1-acyl-sn-glycerol-3-phosphate acyltransferase epsilon (AGPAT5, Q9NUQ2)

## Metabolites
CDP-DG(i-12:0/i-13:0); CDP-DG(i-20:0/i-17:0); CL(i-12:0/i-13:0/i-20:0/i-17:0); Coenzyme A; Cytidine monophosphate; Cytidine triphosphate; Dihydroxyacetone phosphate; Glycerol 3-phosphate; Hydrogen Ion; Isododecanoyl-CoA; Isotridecanoyl-CoA; LPA(i-12:0/0:0); NAD; NADH; PA(i-12:0/i-13:0); PG(i-12:0/i-13:0); PGP(i-12:0/i-13:0); Phosphate; Pyrophosphate; Water

## Steps
1. NADH + Dihydroxyacetone phosphate + Hydrogen Ion => NAD + Glycerol 3-phosphate; enzyme: Glycerol-3-phosphate dehydrogenase [NAD(+)], cytoplasmic (GPD1)
2. Isododecanoyl-CoA + Glycerol 3-phosphate => Coenzyme A + LPA(i-12:0/0:0); enzyme: Glycerol-3-phosphate acyltransferase 1, mitochondrial (GPAM)
3. LPA(i-12:0/0:0) + Isotridecanoyl-CoA => PA(i-12:0/i-13:0) + Coenzyme A; enzyme: 1-acyl-sn-glycerol-3-phosphate acyltransferase epsilon (AGPAT5)
4. PA(i-12:0/i-13:0) + Cytidine triphosphate => Pyrophosphate + CDP-DG(i-12:0/i-13:0); enzyme: Phosphatidate cytidylyltransferase 2 (CDS2); EC 2.7.7.41
5. CDP-DG(i-12:0/i-13:0) + Glycerol 3-phosphate => Cytidine monophosphate + PGP(i-12:0/i-13:0); enzyme: CDP-diacylglycerol--glycerol-3-phosphate 3-phosphatidyltransferase, mitochondrial (PGS1); EC 2.7.8.5
6. Water + PGP(i-12:0/i-13:0) => PG(i-12:0/i-13:0) + Phosphate; enzyme: Phosphatidylglycerophosphatase and protein-tyrosine phosphatase 1 (PTPMT1)
7. PG(i-12:0/i-13:0) + CDP-DG(i-20:0/i-17:0) => CL(i-12:0/i-13:0/i-20:0/i-17:0) + Cytidine monophosphate; enzyme: Cardiolipin synthase (CRLS1)

## Linked pathways
Glycolysis via Dihydroxyacetone phosphate

## References
PMID 16678169, PMID 21173190, PMID 22409430, PMID 18238778, PMID 16460752, PMID 24549054, PMID 7772607, PMID 14702039, PMID 17974005